Arginine and proline metabolism - Streptococcus suis S735 (serotype 2)
KEGG pathway sup00330
Organism: Streptococcus suis S735 (serotype 2) (Prokaryotes > Bacteria > Bacilli > Streptococcus)
Derived from the reference map by orthology, which does not show that the pathway is active here.
Class: Metabolism > Amino acid metabolism

Proline biosynthesis, glutamate => proline (module M00015, complete in this genome):
1) L-Glutamate => L-Glutamyl 5-phosphate. ATP + L-Glutamate <=> ADP + L-Glutamyl 5-phosphate (R00239, EC 2.7.2.11). Catalysed by glutamate 5-kinase: YYK_02415.
2) L-Glutamyl 5-phosphate => L-Glutamate 5-semialdehyde. L-Glutamate 5-semialdehyde + Orthophosphate + NADP+ <=> L-Glutamyl 5-phosphate + NADPH + H+ (R03313, EC 1.2.1.41). Catalysed by glutamate-5-semialdehyde dehydrogenase: proA (YYK_02420).
3) L-Glutamate 5-semialdehyde <=> (S)-1-Pyrroline-5-carboxylate. L-Glutamate 5-semialdehyde <=> (S)-1-Pyrroline-5-carboxylate + H2O (R03314). Non-enzymatic.
4) (S)-1-Pyrroline-5-carboxylate <=> L-Proline. L-Proline + NADP+ <=> (S)-1-Pyrroline-5-carboxylate + NADPH + H+ (R01251, EC 1.5.1.2). Catalysed by pyrroline-5-carboxylate reductase: YYK_02425.

Further reactions:
- (S)-1-Pyrroline-5-carboxylate <=> L-Proline. L-Proline + NAD+ <=> (S)-1-Pyrroline-5-carboxylate + NADH + H+ (R01248, EC 1.5.1.2). Catalysed by pyrroline-5-carboxylate reductase: YYK_02425.
- 4-Guanidinobutanamide => 4-Guanidinobutanoate. 4-Guanidinobutanamide + H2O <=> 4-Guanidinobutanoate + Ammonia (R03180, EC 3.5.1.4). Catalysed by amidase: YYK_01330.
- Putrescine => N-Acetylputrescine. Acetyl-CoA + Putrescine <=> CoA + N-Acetylputrescine (R01154, EC 2.3.1.57). Catalysed by diamine N-acetyltransferase: YYK_02110, YYK_01605.
- L-1-Pyrroline-3-hydroxy-5-carboxylate => Hydroxyproline. Hydroxyproline + NAD+ <=> L-1-Pyrroline-3-hydroxy-5-carboxylate + NADH + H+ (R03291, EC 1.5.1.2). Catalysed by pyrroline-5-carboxylate reductase: YYK_02425.
- L-1-Pyrroline-3-hydroxy-5-carboxylate => Hydroxyproline. Hydroxyproline + NADP+ <=> L-1-Pyrroline-3-hydroxy-5-carboxylate + NADPH + H+ (R03293, EC 1.5.1.2). Catalysed by pyrroline-5-carboxylate reductase: YYK_02425.

Modules complete in this genome:
- Proline biosynthesis, glutamate => proline (M00015)
